One subsystem of 2702.181 (emmamglass/Gardnerella_Pangenome), a genome-scale metabolic model of Gardnerella vaginalis: 4 reactions and 1 gene.
The model file names no subsystems; reactions are grouped by the subsystem or pathway that their identifiers have in BiGG, VMH, KEGG or MetaCyc, so a group may be only a fragment of its pathway.
The model names genes by KEGG entries, such as gva:HMPREF0424_0896. These are probably homologs, not this organism's own genes.

1. 1D-myo-Inositol 4-phosphate phosphohydrolase, EC 3.1.3.25
   Inositol 4-phosphate + H2O → Phosphate + L-Inositol  (cytosol)
   Genes: gva:HMPREF0424_0896

2. CDPdiacylglycerol:myo-inositol 3-phosphatidyltransferase, EC 2.7.8.11
   L-Inositol + CDP-diacylglycerol ⇌ 1-Phosphatidyl-myo-inositol + CMP + H+  (cytosol)

3. 1-Phosphatidyl-D-myo-inositol inositolphosphohydrolase, EC 3.1.4.3, 4.6.1.13
   H2O + 1-Phosphatidyl-myo-inositol ⇌ H+ + Inositol 1-phosphate + 1,2-Diacyl-sn-glycerol  (cytosol)

4. 1D-myo-Inositol 1-phosphate phosphohydrolase, EC 3.1.3.25
   Inositol 1-phosphate + H2O → L-Inositol + Phosphate  (cytosol)
   Genes: gva:HMPREF0424_0896

Subsystem: Inositol phosphate metabolism